# Cardiolipin Biosynthesis CL(14:0/16:0/i-18:0/i-19:0) (SMP0274459)

Organism: Mus musculus
Category: Metabolite Pathway / Metabolic

## Summary
Cardiolipin (CL) is an important component of the inner mitochondrial membrane where it constitutes about 20% of the total lipid composition. It is essential for the optimal function of numerous enzymes that are involved in mitochondrial energy metabolism (Wikipedia). Cardiolipin biosynthesis occurs mainly in the mitochondria, but there also exists an alternative synthesis route for CDP-diacylglycerol that takes place in the endoplasmic reticulum. This second route may supplement this pathway. All membrane-localized enzymes are coloured dark green in the image. First, dihydroxyacetone phosphate (or glycerone phosphate) from glycolysis is used by the cytosolic enzyme glycerol-3-phosphate dehydrogenase [NAD(+)] to synthesize sn-glycerol 3-phosphate. Second, the mitochondrial outer membrane enzyme glycerol-3-phosphate acyltransferase esterifies an acyl-group to the sn-1 position of sn-glycerol 3-phosphate to form 1-acyl-sn-glycerol 3-phosphate (lysophosphatidic acid or LPA). Third, the enzyme 1-acyl-sn-glycerol-3-phosphate acyltransferase converts LPA into phosphatidic acid (PA or 1,2-diacyl-sn-glycerol 3-phosphate) by esterifying an acyl-group to the sn-2 position of the glycerol backbone. PA is then transferred to the inner mitochondrial membrane to continue cardiolipin synthesis. Fourth, magnesium-dependent phosphatidate cytidylyltransferase catalyzes the conversion of PA into CDP-diacylglycerol. Fifth, CDP-diacylglycerol--glycerol-3-phosphate 3-phosphatidyltransferase synthesizes phosphatidylglycerophosphate (PGP). Sixth, phosphatidylglycerophosphatase and protein-tyrosine phosphatase dephosphorylates PGP to form phosphatidylglycerol (PG). Last, cardiolipin synthase catalyzes the synthesis of cardiolipin by transferring a phosphatidyl group from a second CDP-diacylglycerol to PG. It requires a divalent metal cation cofactor.

## References
PMID 3027100, PMID 3755721, PMID 3015943, PMID 1721057, PMID 16682971, PMID 16141072